Glutathione metabolism in Acinetobacter baumannii OIFC338
Subsystem of AGORA2 Acinetobacter baumannii OIFC338, a genome-scale metabolic model of Acinetobacter baumannii OIFC338, version 2.01. It holds 7 reactions and 11 genes.

- L-3-Cyanoalanine + L-glutamate + H+ <=> gamma-Glutamyl-beta-cyanoalanine + H2O in the cytosol. (5-Glutamyl)-peptide:amino-acid 5-glutamyltransferase (EC 2.3.2.2), encoded by ACIN7338_RS10875.
- L-3-Cyanoalanine + L-glutamate + 2 H+ => gamma-Glutamyl-3-aminopropiononitrile + CO2 + H2O in the cytosol. (5-Glutamyl)-peptide:amino-acid 5-glutamyltransferase (EC 2.3.2.2), encoded by ACIN7338_RS10875.
- L-cysteinylglycine + H2O => L-cysteine + Glycine in the cytosol. Alanyl Aminopeptidase (Cys-Gly) (EC 3.4.11.1, 3.4.11.2, 3.4.11.23, 3.4.13.-, 3.4.13.18), encoded by (ACIN7338_RS18160 or ACIN7338_RS23825) or ACIN7338_RS05305 or (ACIN7338_RS22670 or ACIN7338_RS19240) or ACIN7338_RS24090.
- ATP + L-cysteine + L-glutamate => ADP + gamma-L-Glutamyl-L-cysteine + H+ + phosphate in the cytosol. Gamma-Glutamylcysteine Synthetase (EC 6.3.2.2), encoded by ACIN7338_RS17795.
- ATP + gamma-L-Glutamyl-L-cysteine + Glycine => ADP + Reduced glutathione + H+ + phosphate in the cytosol. Glutathione Synthetase (EC 6.3.2.3), encoded by ACIN7338_RS17650.
- 2 Reduced glutathione + Hydrogen peroxide => Oxidized glutathione + 2 H2O in the cytosol. Glutathione Peroxidase (EC 1.11.1.9), encoded by ACIN7338_RS08185 or ACIN7338_RS14905.
- L-cysteinylglycine + L-glutamate => Reduced glutathione + H2O in the cytosol. Gamma-glutamyltransferase (EC 2.3.2.2), encoded by ACIN7338_RS10875.